One subsystem of AGORA2 Bacillus atrophaeus str Dugway, a genome-scale metabolic model of Bacillus atrophaeus str Dugway, version 2.01: 40 reactions and 54 genes.

reaction | equation | compartment | EC | gene rule | PMID
1-Pyrroline-4-hydroxy-2-carboxylate aminohydrolase (decyclizing) | 1-Pyrroline-4-hydroxy-2-carboxylate + H2O + H+ ⇌ 2,5-Dioxopentanoate + Ammonium | cytosol | 3.5.4.22 | BATR_RS05310 | -
5-deoxyadenosine nuclosidase | 5-Deoxyadenosine + H2O → 5-deoxyribose + Adenine | cytosol | - | - | -
N-acetylornithine carbamoyltransferase | N(2)-acetyl-L-ornithine + Carbamoyl phosphate → N-Acetyl-L-citrulline + phosphate | cytosol | 2.1.3.9 | WP_013390536.1 or BATR_RS14665 | -
acetylornithine transaminase | N(2)-acetyl-L-ornithine + 2-Oxoglutarate ⇌ 2-acetamido-5-oxopentanoate + L-glutamate | cytosol | 2.6.1.11 | 882453.3.3410_7.peg | -
glutamate 5-kinase | ATP + L-glutamate → ADP + L-Glutamate 5-phosphate | cytosol | 2.7.2.11 | 882453.3.1783.peg or 882453.3.4290.peg | -
Glutamate-5-semialdehyde dehydrogenase, reversible | L-Glutamate 5-phosphate + H+ + NADPH ⇌ L-Glutamate 5-semialdehyde + NADP+ + phosphate | cytosol | 1.2.1.41 | 882453.3.1784.peg | -
ornithine transacetylase | N(2)-acetyl-L-ornithine + L-glutamate ⇌ N-acetyl-L-glutamate(2-) + Ornithine | cytosol | 2.3.1.35 | 882453.3.3647_17.peg | -
acetylglutamate kinase | N-acetyl-L-glutamate(2-) + ATP → N-acetyl-L-gamma-glutamyl phosphate(3-) + ADP | cytosol | 2.7.2.8 | 882453.3.3409_19_1.peg | -
L-Arginine:glycine amidinotransferase | 4-Aminobutanoate + L-arginine ⇌ 4-Guanidinobutanoate + Ornithine | cytosol | - | BATR_RS12705 | -
ornithine transaminase | 2-Oxoglutarate + Ornithine → L-Glutamate 5-semialdehyde + L-glutamate | cytosol | 2.6.1.13 | BATR_RS02310 | -
Adenosylmethionine Decarboxylase | S-Adenosyl-L-methionine + H+ → S-Adenosylmethioninamine + CO2 | cytosol | 4.1.1.50 | BATR_RS10750 | -
allophanate hydrolase | Allophanate + H2O + 3 H+ → 2 CO2 + 2 Ammonium | cytosol | 3.5.1.54 | BATR_RS00950 and BATR_RS00945 | -
amidase | 4-Guanidinobutanamide + H2O → 4-Guanidinobutanoate + Ammonium | cytosol | 3.5.1.4 | BATR_RS08695 | -
amidase | H2O + 2-Phenylacetamide → Ammonium + phenylacetate | cytosol | 3.5.1.4 | BATR_RS08695 | -
amidase | Acetamide + H2O → Acetate + Ammonium | cytosol | 3.5.1.4 | BATR_RS08695 | -
amidase | Acrylamide + H2O → acrylate + Ammonium | cytosol | 3.5.1.4 | BATR_RS08695 | -
arginine decarboxylase | L-arginine + H+ → agmatinium(2+) + CO2 | cytosol | 4.1.1.19 | BATR_RS09235 or AAHT65_RS14735 | -
agmatinase | agmatinium(2+) + H2O → Putrescine + Urea | cytosol | 3.5.3.11 | WP_003326487.1 or BATR_RS12895 | -
Spermidine:putrescine 4-aminobutyltransferase | Putrescine + Spermidine ⇌ trimethylenediaminium + Homospermidine | cytosol | - | WP_003327529.1 or AAHT65_RS20570 or BATR_RS07830 or WP_003327530.1 | -
Putrescine:putrescine 4-aminobutyltransferase (ammonia-forming) | 2 Putrescine ⇌ Homospermidine + Ammonium | cytosol | - | AAHT65_RS20570 or WP_003327529.1 or WP_003327530.1 or BATR_RS07830 | -
urease | H2O + 2 H+ + Urea → CO2 + 2 Ammonium | cytosol | 3.5.1.5 | BATR_RS12480 and BATR_RS12475 and BATR_RS12485 | -
Creatinine iminohydrolase | creatinine + H2O + H+ ⇌ N-Methylhydantoin + Ammonium | cytosol | - | BATR_RS05300 | -
L-Erythro-4-Hydroxyglutamate:2-Oxoglutarate Aminotransferase | 2-Oxoglutarate + erythro-4-hydroxy-L-glutamate(1-) → 4-hydroxy-2-oxoglutarate(2-) + L-glutamate | cytosol | 2.6.1.1 | WP_003325641.1 or BATR_RS16205 or BATR_RS17510 or BATR_RS02060 or BATR_RS01540 | -
2-dehydro-3-deoxy-phosphogluconate aldolase | 4-hydroxy-2-oxoglutarate(2-) ⇌ glyoxylate + Pyruvate | cytosol | 4.1.2.14 | (BATR_RS17380 and BATR_RS17380) or BATR_RS17380 | -
gamma-glutamyl-gamma aminobutyric acid dehydrogenase | gamma-glutamyl-gamma-butyraldehyde + H2O + NADP+ ⇌ gamma-glutamyl-gamma aminobutyric acid + 2 H+ + NADPH | cytosol | 1.2.1.- | WP_003328886.1 or BATR_RS15315 | -
Gamma-glutamyl-gamma aminobutyric acid dehydrogenase, NAD | gamma-glutamyl-gamma-butyraldehyde + H2O + NAD+ ⇌ gamma-glutamyl-gamma aminobutyric acid + 2 H+ + NADH | cytosol | 1.2.1.- | WP_003328886.1 or BATR_RS15315 | -
methylthioadenosine nucleosidase | 5-Methylthioadenosine + H2O → 5-Methylthio-D-ribose + Adenine | cytosol | 3.2.2.16 | BATR_RS07080 and BATR_RS07080 | -
5-methylthioribose kinase | 5-Methylthio-D-ribose + ATP → 5-Methylthio-5-deoxy-D-ribose 1-phosphate + ADP + H+ | cytosol | 2.7.1.100 | BATR_RS08690 or WP_013390492.1 | -
5-Methylthioribose-1-Phosphate Isomerase | 5-Methylthio-5-deoxy-D-ribose 1-phosphate ⇌ 5-Methylthio-5-deoxy-D-ribulose 1-phosphate | cytosol | 5.3.1.23 | BATR_RS08685 | -
5-Methylthio-5-Deoxy-D-Ribulose 1-Phosphate Dehydratase | 5-Methylthio-5-deoxy-D-ribulose 1-phosphate → 2,3-diketo-5-methylthio-1-phosphopentane + H2O | cytosol | 4.2.1.109 | BATR_RS08715 or WP_003327320.1 | -
Nitric Oxide Synthase (Intermediate Forming) | L-arginine + H+ + NADPH + O2 → H2O + NADP+ + N-(omega)-Hydroxyarginine | cytosol | 1.14.13.39 | BATR_RS10855 or WP_003328621.1 | -
N-(omega)-Hydroxyarginine,NADPH:oxygen oxidoreductase (nitric-oxide-forming) | NADPH + 2 N-(omega)-Hydroxyarginine + 2 O2 → 2 L-citrulline + 2 H2O + H+ + NADP+ + 2 Nitric oxide | cytosol | 1.14.13.165 | WP_003328621.1 or BATR_RS10855 | -
L-ProlineNADP+ 5-oxidoreductase | NADP+ + L-proline ⇌ 1-Pyrroline-5-carboxylate + 2 H+ + NADPH | cytosol | 1.5.1.2 | BATR_RS08330 or (WP_003327412.1 or WP_003326001.1 or WP_003325531.1 or BATR_RS20165 or BATR_RS05970) or BATR_RS06865 | -
L-ProlineNAD+ 5-Oxidoreductase | NAD+ + L-proline → 1-Pyrroline-5-carboxylate + 2 H+ + NADH | cytosol | 1.5.1.2, 1.5.99.8 | BATR_RS08330 or (BATR_RS05970 or BATR_RS20165 or WP_003325531.1 or WP_003327412.1 or WP_003326001.1) | -
Proline Dehydrogenase | FAD + L-proline → 1-Pyrroline-5-carboxylate + FADH2 + H+ | cytosol | 1.5.-.-, 1.5.99.8 | BATR_RS03825 or BATR_RS10175 | -
Spermidine acetyltransferase | Acetyl-CoA + Spermidine → N(1)-acetylspermidinium(2+) + CoA + H+ | cytosol | 2.3.1.57 | speG or BATR_RS18930 | -
Spermidine acetyltransferase (N8) | Acetyl-CoA + Spermidine → CoA + H+ + N(8)-acetylspermidinium(2+) | cytosol | 2.3.1.57, 2.6.1.29 | BATR_RS18930 or speG | -
L-hydroxyproline oxidase (NAD), reversible | L-1-Pyrroline-3-hydroxy-5-carboxylate + 2 H+ + NADH ⇌ trans-4-hydroxy-L-proline + NAD+ | cytosol | 1.5.1.2, 1.5.1.12 | BATR_RS08330 | -
L-hydroxyproline oxidase (NADP), reversible | L-1-Pyrroline-3-hydroxy-5-carboxylate + 2 H+ + NADPH ⇌ trans-4-hydroxy-L-proline + NADP+ | cytosol | 1.5.1.2, 1.5.1.12 | BATR_RS08330 | -
Proline dehydrogenase (trans-4-Hydroxy-L-proline), irreversible | trans-4-hydroxy-L-proline + FAD → L-1-Pyrroline-3-hydroxy-5-carboxylate + FADH2 + H+ | cytosol | - | BATR_RS10175 or BATR_RS03825 | -

Subsystem: Arginine and proline metabolism